One subsystem of NL_bin_26_pep (JianfengLiu1/Biohydrogen_GEMs_iMeta), a genome-scale metabolic model of an organism or community that the file does not name: 32 reactions and 20 genes.
The model file names no subsystems; reactions are grouped by the subsystem or pathway that their identifiers have in BiGG, VMH, KEGG or MetaCyc, so a group may be only a fragment of its pathway.

- N-acetylmuramate 6-phosphate + H2O -> N-Acetyl-D-glucosamine 6-phosphate + D-Lactate in the cytosol. N-acetylmuramate 6-phosphate hydrolase (EC 4.2.1.126), no gene assigned. Rhea 26410, 26411; KEGG R08555; MetaNetX MNXR95273.
- N-Acetyl-D-glucosamine 6-phosphate + H2O -> Acetate + D-Glucosamine 6-phosphate in the cytosol. N-acetylglucosamine-6-phosphate deacetylase (EC 3.5.1.25), no gene assigned. Rhea 22936, 22937; KEGG R02059; MetaNetX MNXR95528.
- N-Acetyl-D-mannosamine 6-phosphate <-> N-Acetyl-D-glucosamine 6-phosphate in the cytosol. N-acetylmannosamine 6-phosphate epimerase (EC 5.1.3.9), encoded by NL_bin_26_GM000053. Rhea 25257, 25258; KEGG R02087; MetaNetX MNXR95804.
- H2O + NAD+ + Phenylacetaldehyde <-> 2 H+ + NADH + Phenylacetic acid in the cytosol. Aldehyde dehydrogenase (phenylacetaldehyde, NAD) (EC 1.2.1.39, 1.2.1.5), encoded by NL_bin_26_GM000325 or NL_bin_26_GM001285. Rhea 21392, 21393; KEGG R02536; MetaNetX MNXR95743.
- Cyclic diguanosine monophosphate + H2O -> 5-Phosphoguanylyl(3->5)guanosine + H+ in the cytosol. 3,5-cyclic-nucleotide phosphodiesterase, encoded by NL_bin_26_GM001164. MetaNetX MNXR96524.
- Diacetylchitobiose-6-phosphate + H2O -> N-Acetyl-D-glucosamine 6-phosphate + N-Acetyl-D-glucosamine in the cytosol. Diacetylchitobiose-6-phosphate hydrolase, no gene assigned. MetaNetX MNXR96671.
- Dihydroxyacetone + Phosphoenolpyruvate -> Dihydroxyacetone phosphate + Pyruvate in the cytosol. Dihydroxyacetone phosphotransferase (EC 2.7.1.121), encoded by NL_bin_26_GM001399. Rhea 18381, 18382; KEGG R01012; MetaNetX MNXR97364.
- Glycerol 3-phosphate + NADP+ <-> Dihydroxyacetone phosphate + H+ + NADPH in the cytosol. Glycerol-3-phosphate dehydrogenase (NADP) (EC 1.1.1.94), encoded by NL_bin_26_GM000193. Rhea 11096, 11097; KEGG R00844; MetaNetX MNXR99877.
- Glycolate + Menaquinone 8 -> Glyoxylate + Menaquinol 8 in the cytosol. Glycolate oxidase, no gene assigned. MetaNetX MNXR100340.
- H+ + Hydroxypyruvate + NADH -> (R)-Glycerate + NAD+ in the cytosol. Hydroxypyruvate reductase (NADH) (EC 1.1.1.26, 1.1.1.29, 1.1.1.81), encoded by NL_bin_26_GM000556. Rhea 17905, 17906; KEGG R01388; MetaNetX MNXR100325.
- H2O + L-Lactaldehyde + NAD+ -> 2 H+ + L-Lactate + NADH in the cytosol. Lactaldehyde dehydrogenase (EC 1.2.1.22), encoded by NL_bin_26_GM001285. Rhea 14277, 14278; KEGG R01446; MetaNetX MNXR101018.
- D-Mannitol 1-phosphate + NAD+ <-> D-Fructose 6-phosphate + H+ + NADH in the cytosol. Mannitol-1-phosphate 5-dehydrogenase (EC 1.1.1.17), no gene assigned. Rhea 19661, 19662; KEGG R02703; MetaNetX MNXR101311.
- D-Mannose 6-phosphate <-> D-Fructose 6-phosphate in the cytosol. Mannose-6-phosphate isomerase (EC 5.3.1.8), no gene assigned. KEGG R01819; MetaNetX MNXR101382.
- H2O + Maltotetraose -> D-Glucose + Maltotriose in the cytosol. Maltodextrin glucosidase (maltotetraose), no gene assigned. MetaNetX MNXR101620.
- H2O + Maltotriose -> D-Glucose + Maltose in the cytosol. Maltodextrin glucosidase (maltotriose) (EC 3.2.1.20), encoded by NL_bin_26_GM001609. MetaNetX MNXR101619.
- Succinyl-CoA -> (S)-Methylmalonyl-CoA in the cytosol. Methylmalonyl-CoA mutase, encoded by NL_bin_26_GM001776. MetaNetX MNXR101660.
- H+ + (S)-Methylmalonyl-CoA -> CO2 + Propanoyl-CoA in the cytosol. Methylmalonyl-CoA decarboxylase (EC 4.1.1.41, 4.1.1.9), no gene assigned. Rhea 21396, 21397; KEGG R00923; MetaNetX MNXR101656.
- Phosphate + Propanoyl-CoA -> CoA + Propanoyl phosphate in the cytosol. Phosphate acetyltransferase (EC 2.3.1.222, 2.3.1.8), encoded by NL_bin_26_GM000550. Rhea 28046, 28047; KEGG R00921; MetaNetX MNXR102416.
- ADP + Propanoyl phosphate <-> ATP + Propionate (n-C3:0) in the cytosol. Propionate kinase (EC 2.7.2.15), encoded by NL_bin_26_GM001093. MetaNetX MNXR95897.
- (R)-Methylmalonyl-CoA <-> (S)-Methylmalonyl-CoA in the cytosol. Methylmalonyl-CoA epimerase (EC 5.1.99.1), encoded by NL_bin_26_GM000875. Rhea 20553, 20554; KEGG R02765; MetaNetX MNXR101657.
- Succinyl-CoA -> (R)-Methylmalonyl-CoA in the cytosol. Methylmalonyl-CoA mutase (EC 5.4.99.2), encoded by NL_bin_26_GM001776. Rhea 22888, 22889; KEGG R00833; MetaNetX MNXR101661.
- D-Glucose 1-phosphate <-> D-Glucose 6-phosphate in the cytosol. Phosphoglucomutase (EC 5.4.2.2, 5.4.2.5, 5.4.2.8), encoded by NL_bin_26_GM001296 or NL_bin_26_GM001516. KEGG R08639; MetaNetX MNXR102548.
- D-Glucose 6-phosphate + UDPglucose -> H+ + Alpha,alpha'-Trehalose 6-phosphate + UDP in the cytosol. Alpha,alpha-trehalose-phosphate synthase (UDP-forming) (EC 2.4.1.15), encoded by NL_bin_26_GM001536. Rhea 18889, 18890; KEGG R00836, R06043; MetaNetX MNXR143415.
- H2O + Alpha,alpha'-Trehalose 6-phosphate -> D-Glucose 6-phosphate + D-Glucose in the cytosol. Trehalose-6-phosphate hydrolase (EC 3.2.1.122, 3.2.1.93), encoded by NL_bin_26_GM000757. Rhea 23008, 23009; KEGG R00837, R06113; MetaNetX MNXR104925.
- 6 H2O + Myo-Inositol hexakisphosphate -> Myo-Inositol + 6 Phosphate in the periplasm. Phytase (periplasm), no gene assigned. MetaNetX MNXR102659.
- D-Mannose 1-phosphate <-> D-Mannose 6-phosphate in the cytosol. Phosphomannomutase (EC 5.4.2.8), encoded by NL_bin_26_GM001293 or NL_bin_26_GM001296. Rhea 11140, 11141; KEGG R01818; MetaNetX MNXR101729.
- Alpha-D-Ribose 1-phosphate <-> Alpha-D-Ribose 5-phosphate in the cytosol. Phosphopentomutase (EC 5.4.2.2, 5.4.2.7), encoded by NL_bin_26_GM001296. MetaNetX MNXR103115.
- 2-Deoxy-D-ribose 1-phosphate <-> 2-Deoxy-D-ribose 5-phosphate in the cytosol. Phosphopentomutase 2 (deoxyribose) (EC 5.4.2.7), no gene assigned. Rhea 25205, 25206; KEGG R02749; MetaNetX MNXR103116.
- 2-Deoxy-D-ribose 5-phosphate -> Acetaldehyde + Glyceraldehyde 3-phosphate in the cytosol. Deoxyribose-phosphate aldolase (EC 4.1.2.4), encoded by NL_bin_26_GM001715. Rhea 12821, 12822; KEGG R01066; MetaNetX MNXR97787.
- Acetaldehyde + H2O + NAD+ -> Acetate + 2 H+ + NADH in the cytosol. Aldehyde dehydrogenase (acetaldehyde, NAD) (EC 1.2.1.3, 1.2.1.5), encoded by NL_bin_26_GM001285. Rhea 25294, 25295; KEGG R00710; MetaNetX MNXR95749.
- UDPglucose <-> UDPgalactose in the cytosol. UDPglucose 4-epimerase (EC 5.1.3.2), encoded by NL_bin_26_GM000760. Rhea 22168, 22169; KEGG R00291; MetaNetX MNXR143428.
- FAD + Pentanoyl-CoA <-> FADH2 + Pent-2-enoyl-CoA in the cytosol. Acyl-CoA dehydrogenase (pentanoyl-CoA), encoded by NL_bin_26_GM001694. Rhea 43456, 43457; MetaNetX MNXR105196.

Genes: NL_bin_26_GM000325, NL_bin_26_GM001285, NL_bin_26_GM000053, NL_bin_26_GM001164, NL_bin_26_GM001399, NL_bin_26_GM001715, NL_bin_26_GM000193, NL_bin_26_GM000556, NL_bin_26_GM001609, NL_bin_26_GM000875, NL_bin_26_GM001776, NL_bin_26_GM001296, NL_bin_26_GM001516, NL_bin_26_GM001293, NL_bin_26_GM001093, NL_bin_26_GM000550, NL_bin_26_GM000757, NL_bin_26_GM001536, NL_bin_26_GM000760, NL_bin_26_GM001694

Subsystem: Alternate Carbon Metabolism